One subsystem of AGORA2 Escherichia coli PA33, a genome-scale metabolic model of Escherichia coli PA33, version 2.01: 14 reactions and 13 genes.

- D-ribulose 5-phosphate(2-) => 3,4-dihydroxy-2-butanone 4-phosphate + Formate + H+ in the cytosol. 3,4-Dihydroxy-2-butanone-4-phosphate synthase (EC 4.1.99.12), encoded by 1005504.3.3781_6.peg.
- 4-(1-D-Ribitylamino)-5-aminouracil + 3,4-dihydroxy-2-butanone 4-phosphate => 6,7-Dimethyl-8-(1-D-ribityl)lumazine + 2 H2O + phosphate in the cytosol. riboflavin synthase (EC 2.5.1.9), encoded by 1005504.3.517_8.peg.
- 2 6,7-Dimethyl-8-(1-D-ribityl)lumazine => 4-(1-D-Ribitylamino)-5-aminouracil + Riboflavin in the cytosol. riboflavin synthase (EC 2.5.1.9), encoded by 1005504.3.2209_10.peg.
- ATP + Riboflavin => ADP + FMN + H+ in the cytosol. Riboflavin Kinase (EC 2.7.1.26), encoded by 1005504.3.83_19_17.peg.
- ATP + FMN + H+ => FAD + Diphosphate in the cytosol. FMN Adenylyltransferase (EC 2.7.7.2), encoded by 1005504.3.83_19_17.peg.
- FMN + H+ + NADH => Reduced FMN + NAD+ in the cytosol. FMN reductase (EC 1.5.1.29), encoded by ECPA33_RS19785.
- 2,5-Diamino-6-(ribosylamino)-4-(3H)-pyrimidinone 5-phosphate + H2O + H+ => 5-Amino-6-(5-phosphoribosylamino)uracil + Ammonium in the cytosol. diaminohydroxyphosphoribosylaminopryrimidine deaminase (25drapp) (EC 3.5.4.26), encoded by 1005504.3.516_2_5.peg.
- 5-Amino-6-(5-phosphoribosylamino)uracil + H+ + NADPH => 5-Amino-6-(5-phosphoribitylamino)uracil + NADP+ in the cytosol. 5-amino-6-(5-phosphoribosylamino)uracil reductase (EC 1.1.1.193), encoded by 1005504.3.516_2_5.peg.
- 5-Amino-6-(5-phosphoribitylamino)uracil + H2O => 4-(1-D-Ribitylamino)-5-aminouracil + phosphate in the cytosol. pyrimidine phosphatase (EC 3.1.3.-), no gene assigned.
- 4 Fe2+ + 4 H+ + O2 => 4 Fe3+ + 2 H2O in the cytosol. Ferroxidase (EC 1.16.3.1), encoded by ECPA33_RS20415.
- GTP + 3 H2O => 2,5-Diamino-6-hydroxy-4-(5-phosphoribosylamino)-pyrimidine + Formate + 2 H+ + Diphosphate in the cytosol. GTP cyclohydrolase II (EC 3.5.4.25), encoded by 1005504.3.1786.peg.
- 2,5-Diamino-6-hydroxy-4-(5-phosphoribosylamino)-pyrimidine + H2O + H+ => 5-Amino-6-(5-phosphoribosylamino)uracil + Ammonium in the cytosol. diaminohydroxyphosphoribosylaminopyrimidine deaminase (EC 3.5.4.26), encoded by ECPA33_RS22495 and ECPA33_RS22495.
- ATP + GTP => AMP + Guanosine 3-diphosphate 5-triphosphate + H+ in the cytosol. GTP diphosphokinase (EC 2.7.6.5), encoded by ECPA33_RS08215 or ECPA33_RS03975.
- H2O + NMN => phosphate + N-Ribosylnicotinamide in the cytosol. 5-Nucleotidase (dTMP) (EC 3.1.3.35, 3.1.3.5, 3.1.3.89), encoded by ECPA33_RS22160 or ECPA33_RS01800.

Genes: 1005504.3.516_2_5.peg, 1005504.3.3781_6.peg, ECPA33_RS22495, ECPA33_RS20415, 1005504.3.83_19_17.peg, ECPA33_RS19785, 1005504.3.1786.peg, ECPA33_RS08215, ECPA33_RS03975, ECPA33_RS22160, ECPA33_RS01800, 1005504.3.517_8.peg, 1005504.3.2209_10.peg

Subsystem: Vitamin B2 metabolism